Cardiolipin Biosynthesis CL(i-12:0/i-24:0/i-16:0/a-17:0) (SMP0054797, PW055705)

Organism: Homo sapiens
Category: Disease

Description
Cardiolipin (CL) is an important component of the inner mitochondrial membrane where it constitutes about 20% of the total lipid composition. It is essential for the optimal function of numerous enzymes that are involved in mitochondrial energy metabolism. (Wikipedia) Cardiolipin biosynthesis occurs mainly in the mitochondria, but there also exists an alternative synthesis route for CDP-diacylglycerol that takes place in the endoplasmic reticulum. This second route may supplement this pathway. All membrane-localized enzymes are coloured dark green in the image. First, dihydroxyacetone phosphate (or glycerone phosphate) from glycolysis is used by the cytosolic enzyme glycerol-3-phosphate dehydrogenase [NAD(+)] to synthesize sn-glycerol 3-phosphate. Second, the mitochondrial outer membrane enzyme glycerol-3-phosphate acyltransferase esterifies an acyl-group to the sn-1 position of sn-glycerol 3-phosphate to form 1-acyl-sn-glycerol 3-phosphate (lysophosphatidic acid or LPA). Third, the enzyme 1-acyl-sn-glycerol-3-phosphate acyltransferase converts LPA into phosphatidic acid (PA or 1,2-diacyl-sn-glycerol 3-phosphate) by esterifying an acyl-group to the sn-2 position of the glycerol backbone. PA is then transferred to the inner mitochondrial membrane to continue cardiolipin synthesis. Fourth, magnesium-dependent phosphatidate cytidylyltransferase catalyzes the conversion of PA into CDP-diacylglycerol. Fifth, CDP-diacylglycerol--glycerol-3-phosphate 3-phosphatidyltransferase synthesizes phosphatidylglycerophosphate (PGP). Sixth, phosphatidylglycerophosphatase and protein-tyrosine phosphatase dephosphorylates PGP to form phosphatidylglycerol (PG). Last, cardiolipin synthase catalyzes the synthesis of cardiolipin by transferring a phosphatidyl group from a second CDP-diacylglycerol to PG. It requires a divalent metal cation cofactor. Newly synthesized cardiolipins undergo remodeling, a process carried out by the enzyme tafazzin. A mutated tafazzin gene disrupts this post-synthetic remodeling and causes Barth syndrome (BTHS), an X-linked human disease (PMID: 16973164). BTHS patients seem to lack acyl specificity and consequently, many potential cardiolipin species can exist (PMID: 16226238).

Proteins
Phosphatidate cytidylyltransferase 2 (CDS2, O95674); Cardiolipin synthase (CRLS1, Q9UJA2); CDP-diacylglycerol--glycerol-3-phosphate 3-phosphatidyltransferase, mitochondrial (PGS1, Q32NB8); Glycerol-3-phosphate acyltransferase 1, mitochondrial (GPAM, Q9HCL2); Glycerol-3-phosphate dehydrogenase [NAD(+)], cytoplasmic (GPD1, P21695); Phosphatidylglycerophosphatase and protein-tyrosine phosphatase 1 (PTPMT1, Q8WUK0); 1-acyl-sn-glycerol-3-phosphate acyltransferase epsilon (AGPAT5, Q9NUQ2)

Metabolites
CDP-DG(i-12:0/i-24:0); CDP-DG(i-16:0/a-17:0); CL(i-12:0/i-24:0/i-16:0/a-17:0); Coenzyme A; Cytidine monophosphate; Cytidine triphosphate; Dihydroxyacetone phosphate; Glycerol 3-phosphate; Hydrogen Ion; Isododecanoyl-CoA; Isotetracosanoyl-CoA; LPA(i-12:0/0:0); NAD; NADH; PA(i-12:0/i-24:0); PG(i-12:0/i-24:0); PGP(i-12:0/i-24:0); Phosphate; Pyrophosphate; Water

Reactions and transport
1. NADH + Dihydroxyacetone phosphate + Hydrogen Ion => NAD + Glycerol 3-phosphate; enzyme: Glycerol-3-phosphate dehydrogenase [NAD(+)], cytoplasmic (GPD1)
2. Isododecanoyl-CoA + Glycerol 3-phosphate => Coenzyme A + LPA(i-12:0/0:0); enzyme: Glycerol-3-phosphate acyltransferase 1, mitochondrial (GPAM)
3. LPA(i-12:0/0:0) + Isotetracosanoyl-CoA => Coenzyme A + PA(i-12:0/i-24:0); enzyme: 1-acyl-sn-glycerol-3-phosphate acyltransferase epsilon (AGPAT5)
4. PA(i-12:0/i-24:0) + Cytidine triphosphate => CDP-DG(i-12:0/i-24:0) + Pyrophosphate; enzyme: Phosphatidate cytidylyltransferase 2 (CDS2); EC 2.7.7.41
5. CDP-DG(i-12:0/i-24:0) + Glycerol 3-phosphate => Cytidine monophosphate + PGP(i-12:0/i-24:0); enzyme: CDP-diacylglycerol--glycerol-3-phosphate 3-phosphatidyltransferase, mitochondrial (PGS1); EC 2.7.8.5
6. Water + PGP(i-12:0/i-24:0) => PG(i-12:0/i-24:0) + Phosphate; enzyme: Phosphatidylglycerophosphatase and protein-tyrosine phosphatase 1 (PTPMT1)
7. PG(i-12:0/i-24:0) + CDP-DG(i-16:0/a-17:0) => Cytidine monophosphate + CL(i-12:0/i-24:0/i-16:0/a-17:0); enzyme: Cardiolipin synthase (CRLS1)

Linked pathways
Glycolysis via Dihydroxyacetone phosphate

References
PMID 16678169, PMID 21173190, PMID 22409430, PMID 18238778, PMID 16460752, PMID 24549054, PMID 7772607, PMID 14702039, PMID 17974005